Organism: Alistipes finegoldii
Category: Metabolite Pathway / Metabolic
Propagated by homology from SMP0653518

Summary
The metabolism of 1-Acyl-sn-glycero-3-phosphoethanolamine compounds represents a tightly coordinated sequence of biosynthetic and degradative processes that connect lipid metabolism with central carbon pathways such as glycolysis. The pathway typically begins with the formation of glycerol 3-phosphate, generated through the NADPH-dependent reduction of dihydroxyacetone phosphate (DHAP) by glycerol-3-phosphate dehydrogenase, linking the lipid pathway to glycolytic intermediates. This glycerol 3-phosphate then serves as a foundational scaffold for phospholipid biosynthesis. In the first acylation step, glycerol-3-phosphate acyltransferase transfers an acyl group from a corresponding acyl-CoA (such as lauroyl-, myristoyl-, or palmitoyl-CoA) to the sn-1 position, producing a lysophosphatidic acid (LysoPA) species. A second acyl chain, typically unsaturated, is added at the sn-2 position by 1-acylglycerol-3-phosphate O-acyltransferase, forming a fully acylated phosphatidic acid (PA). This PA is then activated by CDP-diglyceride synthetase using cytidine triphosphate (CTP) to yield CDP-diacylglycerol (CDP-DG), a key intermediate in the biosynthesis of phospholipids. Through the action of phosphatidylserine synthase, L-serine is incorporated to form phosphatidylserine (PS), which is subsequently decarboxylated by phosphatidylserine decarboxylase to produce phosphatidylethanolamine (PE). This PE can then undergo N-acylation of its ethanolamine headgroup, catalyzed by phospholipase A1, which transfers an additional acyl group (often saturated) from an acyl-CoA to form 1-Acyl-sn-glycero-3-phosphoethanolamine (N-acyl-PE). At this point, the N-acyl-PE molecule may function as a membrane-associated signaling or structural lipid. However, it can also be routed back into central metabolism. Glycerophosphoryl diester phosphodiesterase hydrolyzes the compound to yield 1-acyl-sn-glycerol 3-phosphate, ethanolamine, and a proton. The liberated ethanolamine is further catabolized by ethanolamine ammonia-lyase, which converts it into acetaldehyde and ammonia. Acetaldehyde is then oxidized by acetaldehyde dehydrogenase in the presence of NAD⁺ and Coenzyme A to form acetyl-CoA, a core metabolic intermediate that feeds directly into the TCA cycle or glycolysis via the acetyl-CoA.

Pathway: 2-Acyl-sn-glycero-3-phosphoethanolamine (N-C16:0) metabolism (SMP0685330)